A KEGG organism pathway
Organism: Aeromonas salmonicida O23A (Prokaryotes > Bacteria > other Gammaproteobacteria > Aeromonas) (part 8 of 9)
Projected from a reference pathway through KEGG orthologs, so not all of it need apply to this organism.

[Further reactions]
- Undecaprenyl-diphospho-N-acetylmuramoyl-L-alanyl-D-glutamyl-meso-2,6-diaminopimeloyl-D-alanyl-D-alanine <=> Undecaprenyl-diphospho-N-acetylmuramoyl-(N-acetylglucosamine)-L-alanyl-D-glutamyl-meso-2,6-diaminopimeloyl-D-alanyl-D-alanine. Undecaprenyl-diphospho-N-acetylmuramoyl-L-alanyl-D-glutamyl-meso-2,6-diaminopimeloyl-D-alanyl-D-alanine + UDP-N-acetyl-alpha-D-glucosamine <=> Undecaprenyl-diphospho-N-acetylmuramoyl-(N-acetylglucosamine)-L-alanyl-D-glutamyl-meso-2,6-diaminopimeloyl-D-alanyl-D-alanine + UDP (R05032, EC 2.4.1.227). Catalysed by UDP-N-acetylglucosamine--N-acetylmuramyl-(pentapeptide) pyrophosphoryl-undecaprenol N-acetylglucosamine transferase: O23A_p3235.
- UDP-glucose <=> D-Glucose 1-phosphate. UDP-glucose + H2O <=> UMP + D-Glucose 1-phosphate (R00287, EC 3.6.1.9). Catalysed by nucleoside triphosphate diphosphatase: O23A_p4474.
- Sucrose <=> D-Glucose + D-Fructose. Sucrose + H2O <=> D-Fructose + D-Glucose (R00801, EC 3.2.1.20, 3.2.1.26). Catalysed by alpha-glucosidase: O23A_p3866; beta-fructofuranosidase: O23A_p2262.
- alpha,alpha'-Trehalose 6-phosphate <=> D-Glucose. H2O + alpha,alpha'-Trehalose 6-phosphate <=> D-Glucose + D-Glucose 6-phosphate (R00837, EC 3.2.1.122, 3.2.1.93). Catalysed by trehalose-6-phosphate hydrolase: O23A_p3162; maltose-6'-phosphate glucosidase: O23A_p3722.
- Cellobiose <=> D-Glucose. Cellobiose + H2O <=> 2 D-Glucose (R00306, EC 3.2.1.21). Catalysed by beta-glucosidase: O23A_p0911.
- Cellodextrin <=> Cellobiose. Cellodextrin + (n-2) H2O <=> (n-2) D-Glucose + Cellobiose (R02887, EC 3.2.1.21). Catalysed by beta-glucosidase: O23A_p0911.
- beta-D-Glucoside <=> D-Glucose. beta-D-Glucoside + H2O <=> D-Glucose + ROH (R03527, EC 3.2.1.21). Catalysed by beta-glucosidase: O23A_p0911.
- L-Arabinose <=> L-Ribulose (R01761, EC 5.3.1.4). Catalysed by L-arabinose isomerase: O23A_p1668.
- O-Succinyl-L-homoserine <=> 2-Oxobutanoate. O-Succinyl-L-homoserine + H2O <=> 2-Oxobutanoate + Succinate + Ammonia (R00999, EC 2.5.1.48). Catalysed by cystathionine gamma-synthase: O23A_p4258.
- O-Succinyl-L-homoserine <=> L-Homocysteine. O-Succinyl-L-homoserine + Hydrogen sulfide <=> L-Homocysteine + Succinate (R01288, EC 2.5.1.48). Catalysed by cystathionine gamma-synthase: O23A_p4258.
- (Indol-3-yl)acetamide <=> Indole-3-acetate. (Indol-3-yl)acetamide + H2O <=> Indole-3-acetate + Ammonia (R03096, EC 3.5.1.4). Catalysed by amidase: O23A_p4339.
- 3-Hydroxyanthranilate <=> Cinnavalininate. 2 3-Hydroxyanthranilate + 4 Oxygen <=> Cinnavalininate + 2 Superoxide + 2 Hydrogen peroxide + 2 H+ (R02670, EC 1.11.1.21, 1.11.1.6). Catalysed by catalase: O23A_p1231, O23A_p3354; catalase-peroxidase: O23A_p4172.
- Nicotinate D-ribonucleotide <=> Nicotinate. Nicotinate D-ribonucleotide + Diphosphate + ADP + Orthophosphate <=> Nicotinate + 5-Phospho-alpha-D-ribose 1-diphosphate + ATP + H2O + H+ (R01724, EC 6.3.4.21). Catalysed by nicotinate phosphoribosyltransferase: O23A_p3790.
- Nicotinate <=> Nicotinamide. Nicotinamide + H2O <=> Nicotinate + Ammonia (R01268, EC 3.5.1.19). Catalysed by nicotinamidase/pyrazinamidase: O23A_p3792.
- Nicotinate D-ribonucleotide <=> Deamino-NAD+. Deamino-NAD+ + H2O <=> AMP + Nicotinate D-ribonucleotide (R03004, EC 3.6.1.22, 3.6.1.9). Catalysed by NAD+ diphosphatase: O23A_p2832; nucleoside triphosphate diphosphatase: O23A_p4474.
- Nicotinate D-ribonucleotide <=> Nicotinate D-ribonucleoside. Nicotinate D-ribonucleotide + H2O <=> Nicotinate D-ribonucleoside + Orthophosphate (R03346, EC 3.1.3.5). Catalysed by 5'-nucleotidase: O23A_p0327, O23A_p1655; 5'-nucleotidase: O23A_p0941; 5'/3'-nucleotidase: O23A_p4481; 5'-nucleotidase / UDP-sugar diphosphatase: O23A_p2656.
- Nicotinate D-ribonucleoside <=> Nicotinate. Nicotinate D-ribonucleoside + Orthophosphate <=> Nicotinate + alpha-D-Ribose 1-phosphate + H+ (R02295, EC 2.4.2.1). Catalysed by purine-nucleoside phosphorylase: O23A_p2297, O23A_p4299.
- NAD+ <=> NADP+. ATP + NAD+ <=> ADP + NADP+ (R00104, EC 2.7.1.23). Catalysed by NAD+ kinase: O23A_p2270.
- NAD+ <=> Nicotinamide. NAD+ + Histone N6-acetyl-L-lysine + H2O <=> Nicotinamide + Histone-L-lysine + O-Acetyl-ADP-ribose + H+ (R10633, EC 2.3.1.286). Catalysed by NAD-dependent protein deacetylase/lipoamidase: O23A_p1358.
- NAD+ <=> Nicotinamide. NAD+ + Protein N6-acetyl-L-lysine + H2O <=> Nicotinamide + Protein lysine + O-Acetyl-ADP-ribose + H+ (R10634, EC 2.3.1.286). Catalysed by NAD-dependent protein deacetylase/lipoamidase: O23A_p1358.
- NAD+ <=> NADP+. NADPH + NAD+ + H+ <=> NADP+ + NADH + H+ (R13176, EC 7.1.1.1). Catalysed by proton-translocating NAD(P)+ transhydrogenase subunit alpha: O23A_p3942; proton-translocating NAD(P)+ transhydrogenase subunit beta: O23A_p3943.
- dGDP <=> dGTP. dGTP + Pyruvate <=> dGDP + Phosphoenolpyruvate (R01858, EC 2.7.1.40). Catalysed by pyruvate kinase: O23A_p0524, O23A_p2341.
- dGDP <=> dGMP. ATP + dGMP <=> ADP + dGDP (R02090, EC 2.7.4.8). Catalysed by guanylate kinase: O23A_p3598.
- dCDP <=> dCMP. ATP + dCMP <=> ADP + dCDP (R01665, EC 2.7.4.25). Catalysed by CMP/dCMP kinase: O23A_p1054.
- Links Enzyme N6-(lipoyl)lysine + 4-Methyl-2-oxopentanoate and [Dihydrolipoyllysine-residue (2-methylpropanoyl)transferase] S-(3-methylbutanoyl)dihydrolipoyllysine. 4-Methyl-2-oxopentanoate + Enzyme N6-(lipoyl)lysine <=> [Dihydrolipoyllysine-residue (2-methylpropanoyl)transferase] S-(3-methylbutanoyl)dihydrolipoyllysine + CO2 (R01702, EC 1.2.4.4). Catalysed by 2-oxoisovalerate dehydrogenase E1 component subunit alpha: O23A_p0680; 2-oxoisovalerate dehydrogenase E1 component subunit beta: O23A_p0682.
- L-Alanine <=> Pyruvate. L-Alanine + NAD+ + H2O <=> Pyruvate + Ammonia + NADH + H+ (R00396, EC 1.4.1.1). Catalysed by alanine dehydrogenase: O23A_p3462.
- L-Alanine <=> D-Alanine (R00401, EC 5.1.1.1). Catalysed by alanine racemase: O23A_p1072, O23A_p2649.
- Formate <=> CO2. Formate + NAD+ <=> H+ + CO2 + NADH (R00519, EC 1.17.1.9). Catalysed by formate dehydrogenase major subunit: O23A_p2355; formate dehydrogenase iron-sulfur subunit: O23A_p2354; formate dehydrogenase subunit gamma: O23A_p2353.
- L-Citrulline <=> L-Arginine. L-Arginine + H2O <=> L-Citrulline + Ammonia (R00552, EC 3.5.3.6). Catalysed by arginine deiminase: O23A_p3927.
- 4-Guanidinobutanamide <=> 4-Guanidinobutanoate. 4-Guanidinobutanamide + H2O <=> 4-Guanidinobutanoate + Ammonia (R03180, EC 3.5.1.4). Catalysed by amidase: O23A_p4339.
- L-Arginine <=> D-Arginine (R00567, EC 5.1.1.10). Catalysed by amino-acid racemase: O23A_p4403; amino-acid racemase: O23A_p0992.
- 4-Guanidinobutanal <=> 4-Guanidinobutanoate. 4-Guanidinobutanal + NAD+ + H2O <=> 4-Guanidinobutanoate + NADH + H+ (R03177, EC 1.2.1.54). Catalysed by 4-guanidinobutyraldehyde dehydrogenase / NAD-dependent aldehyde dehydrogenase: O23A_p3467.
- Indole <=> L-Tryptophan. L-Tryptophan + H2O <=> Indole + Pyruvate + Ammonia (R00673, EC 4.1.99.1). Catalysed by tryptophanase: O23A_p1614.
- Indole <=> L-Tryptophan. L-Serine + Indole <=> L-Tryptophan + H2O (R00674, EC 4.2.1.20). Catalysed by tryptophan synthase alpha chain: O23A_p0632; tryptophan synthase beta chain: O23A_p0633.
- Pyridoxal phosphate <=> Pyridoxamine phosphate. Pyridoxamine phosphate + H2O + Oxygen <=> Pyridoxal phosphate + Ammonia + Hydrogen peroxide (R00277, EC 1.4.3.5). Catalysed by pyridoxamine 5'-phosphate oxidase: O23A_p0599.
- Pyridoxamine phosphate <=> Pyridoxamine. ATP + Pyridoxamine <=> ADP + Pyridoxamine phosphate (R02493, EC 2.7.1.35). Catalysed by pyridoxine kinase: O23A_p1560, O23A_p2423.
- D-Gluconic acid <=> 6-Phospho-D-gluconate. ATP + D-Gluconic acid <=> ADP + 6-Phospho-D-gluconate (R01737, EC 2.7.1.12). Catalysed by gluconokinase: O23A_p3416.
- 2-Dehydro-3-deoxy-D-gluconate <=> (4S)-4,6-Dihydroxy-2,5-dioxohexanoate. 2-Dehydro-3-deoxy-D-gluconate + NAD+ <=> (4S)-4,6-Dihydroxy-2,5-dioxohexanoate + NADH + H+ (R01542, EC 1.1.1.127). Catalysed by 2-dehydro-3-deoxy-D-gluconate 5-dehydrogenase: O23A_p0540.
- O-Phospho-L-serine <=> L-Cysteine. O-Phospho-L-serine + Hydrogen sulfide <=> L-Cysteine + Orthophosphate (R07274, EC 2.5.1.47). Catalysed by cysteine synthase: O23A_p2324.
- Thiamine <=> Thiamin monophosphate. ATP + Thiamine <=> ADP + Thiamin monophosphate (R02134, EC 2.7.1.89). Catalysed by thiamine kinase: O23A_p1003.
- Thymine <=> Thymidine. Thymidine + Orthophosphate <=> Thymine + 2-Deoxy-D-ribose 1-phosphate (R01570, EC 2.4.2.2, 2.4.2.4). Catalysed by thymidine phosphorylase: O23A_p4297; purine/pyrimidine-nucleoside phosphorylase: O23A_p1296.
- Thymidine <=> dTMP. ATP + Thymidine <=> ADP + dTMP (R01567, EC 2.7.1.21). Catalysed by thymidine kinase: O23A_p1069.
- dTTP <=> dTMP. dTTP + H2O <=> dTMP + Diphosphate (R11323, EC 3.6.1.9, 3.6.1.-). Catalysed by nucleoside triphosphate diphosphatase: O23A_p4474; nucleoside triphosphate pyrophosphatase: O23A_p4069.
- dTMP <=> Thymine. dTMP + H2O <=> Thymine + 2-Deoxy-D-ribose 1-phosphate (R12956, EC 3.2.2.10). Catalysed by pyrimidine/purine-5'-nucleotide nucleosidase: O23A_p2467.
- Thymidine <=> dTMP. dTMP + H2O <=> Thymidine + Orthophosphate (R01569, EC 3.1.3.5, 3.1.3.89, 3.1.3.-). Catalysed by 5'-nucleotidase: O23A_p0327, O23A_p1655; 5'-nucleotidase: O23A_p0941; 5'/3'-nucleotidase: O23A_p4481; 5'-deoxynucleotidase: O23A_p1176; pyrimidine 5'-nucleotidase: O23A_p1534; 5'-nucleotidase / UDP-sugar diphosphatase: O23A_p2656.
- 7,8-Diaminononanoate <=> 8-Amino-7-(carboxyamino)nonanoate. 7,8-Diaminononanoate + CO2 <=> 8-Amino-7-(carboxyamino)nonanoate (R12933, EC 6.3.3.3). Catalysed by dethiobiotin synthetase: O23A_p2081.
- 3-Hydroxypimeloyl-CoA <=> 3-Oxopimeloyl-CoA. 3-Hydroxypimeloyl-CoA + NAD+ <=> 3-Oxopimeloyl-CoA + NADH + H+ (R05305, EC 1.1.1.35). Catalysed by 3-hydroxyacyl-CoA dehydrogenase / enoyl-CoA hydratase / 3-hydroxybutyryl-CoA epimerase: O23A_p1313; 3-hydroxyacyl-CoA dehydrogenase / enoyl-CoA hydratase / 3-hydroxybutyryl-CoA epimerase / enoyl-CoA isomerase: O23A_p3753.
- 3-Oxopimeloyl-CoA <=> Glutaryl-CoA. 3-Oxopimeloyl-CoA + CoA <=> Glutaryl-CoA + Acetyl-CoA (R05586, EC 2.3.1.16). Catalysed by acetyl-CoA acyltransferase: O23A_p1312, O23A_p3752.
- Biotin <=> Biotinyl-5'-AMP. ATP + Biotin <=> Diphosphate + Biotinyl-5'-AMP (R01074, EC 6.3.4.15). Catalysed by BirA family transcriptional regulator, biotin operon repressor / biotin---[acetyl-CoA-carboxylase] ligase: O23A_p3980.
- Biotinyl-5'-AMP <=> Holo-[carboxylase]. Biotinyl-5'-AMP + Apo-[carboxylase] <=> AMP + Holo-[carboxylase] (R05145, EC 6.3.4.15). Catalysed by BirA family transcriptional regulator, biotin operon repressor / biotin---[acetyl-CoA-carboxylase] ligase: O23A_p3980.
- HCO3- <=> CO2. HCO3- + H+ <=> CO2 + H2O (R10092, EC 4.2.1.1). Catalysed by carbonic anhydrase: O23A_p4038; carbonic anhydrase: O23A_p0078.
- Starch <=> Dextrin. Starch <=> Dextrin + Maltose (R02112, EC 3.2.1.1, 3.2.1.133). Catalysed by alpha-amylase: O23A_p0454, O23A_p2405, O23A_p4492; cyclomaltodextrinase / maltogenic alpha-amylase / neopullulanase: O23A_p4158.
- Cyclomaltodextrin <=> Maltodextrin. Cyclomaltodextrin + H2O <=> Maltodextrin (R03122, EC 3.2.1.54). Catalysed by cyclomaltodextrinase / maltogenic alpha-amylase / neopullulanase: O23A_p4158.
- Maltodextrin <=> Maltose. Maltodextrin + H2O <=> Maltose (R11262, EC 3.2.1.1, 3.2.1.133). Catalysed by alpha-amylase: O23A_p0454, O23A_p2405, O23A_p4492; cyclomaltodextrinase / maltogenic alpha-amylase / neopullulanase: O23A_p4158.
- Maltose <=> D-Glucose. Maltose + H2O <=> 2 D-Glucose (R00028, EC 3.2.1.20). Catalysed by alpha-glucosidase: O23A_p3866.
- Maltose <=> D-Glucose. Amylose + n D-Glucose <=> n Maltose (R05196, EC 2.4.1.25). Catalysed by 4-alpha-glucanotransferase: O23A_p2840.
- Tetrahydrobiopterin <=> 4a-Hydroxytetrahydrobiopterin. L-Phenylalanine + Tetrahydrobiopterin + Oxygen <=> L-Tyrosine + 4a-Hydroxytetrahydrobiopterin (R07211, EC 1.14.16.1). Catalysed by phenylalanine-4-hydroxylase: O23A_p1691.
- 4a-Hydroxytetrahydrobiopterin <=> Dihydrobiopterin. 4a-Hydroxytetrahydrobiopterin <=> Dihydrobiopterin + H2O (R04734, EC 4.2.1.96). Catalysed by 4a-hydroxytetrahydrobiopterin dehydratase: O23A_p1690.
- Tetrahydrobiopterin <=> 7,8-Dihydrobiopterin. Tetrahydrobiopterin + NADP+ <=> 7,8-Dihydrobiopterin + NADPH + H+ (R11765, EC 1.5.1.3). Catalysed by dihydrofolate reductase: O23A_p0109.
- O-Acetyl-L-serine <=> S-Sulfo-L-cysteine. O-Acetyl-L-serine + Thiosulfate <=> S-Sulfo-L-cysteine + Acetate (R03132, EC 2.5.1.144). Catalysed by S-sulfo-L-cysteine synthase (O-acetyl-L-serine-dependent): O23A_p2068.
- Naringenin <=> Naringenin 7-O-beta-D-glucoside. Naringenin 7-O-beta-D-glucoside + H2O <=> Naringenin + beta-D-Glucose (R13081, EC 3.2.1.21). Catalysed by beta-glucosidase: O23A_p0911.
- (S)-4-Hydroxymandelonitrile <=> Dhurrin. Dhurrin + H2O <=> (S)-4-Hydroxymandelonitrile + beta-D-Glucose (R10035, EC 3.2.1.21). Catalysed by beta-glucosidase: O23A_p0911.
- Reduced FMN <=> FMN. Reduced FMN + NADP+ <=> FMN + NADPH + H+ (R05706, EC 1.5.1.38). Catalysed by FMN reductase (NADPH): O23A_p1047.
- Reduced FMN <=> Prenylated FMNH2. Dimethylallyl phosphate + Reduced FMN <=> Prenylated FMNH2 + Orthophosphate (R11225, EC 2.5.1.129). Catalysed by flavin prenyltransferase: O23A_p2828.
- L-Ribulose 5-phosphate <=> L-Ribulose. ATP + L-Ribulose <=> ADP + L-Ribulose 5-phosphate (R02439, EC 2.7.1.16). Catalysed by L-ribulokinase: O23A_p1666.
- S-(Hydroxymethyl)glutathione <=> S-Formylglutathione. S-(Hydroxymethyl)glutathione + NAD+ <=> S-Formylglutathione + NADH + H+ (R06983, EC 1.1.1.284). Catalysed by S-(hydroxymethyl)glutathione dehydrogenase / alcohol dehydrogenase: O23A_p3497.
- S-Formylglutathione <=> Formate. S-Formylglutathione + H2O <=> Formate + Glutathione (R00527, EC 3.1.2.12). Catalysed by S-formylglutathione hydrolase: O23A_p3498.
- Trimethylamine <=> Trimethylamine N-oxide. Trimethylamine + 2 Ferricytochrome c + H2O <=> Trimethylamine N-oxide + 2 Ferrocytochrome c + 2 H+ (R02560, EC 1.7.2.3). Catalysed by trimethylamine-N-oxide reductase (cytochrome c): O23A_p3974.
- (GalNAc)2 (GlcA)1 (S)2 <=> DWA-2. G12336 + H2O <=> DWA-2 + N-Acetylgalactosamine 4-sulfate (R07825, EC 3.2.1.35). Catalysed by hyaluronoglucosaminidase: O23A_p2099.
- Molybdoenzyme molybdenum cofactor <=> Guanylyl molybdenum cofactor. Molybdoenzyme molybdenum cofactor + GTP <=> Guanylyl molybdenum cofactor + Diphosphate (R11581, EC 2.7.7.77). Catalysed by molybdenum cofactor guanylyltransferase: O23A_p2371.
- Propanoate <=> Propanoyl-CoA. ATP + Propanoate + CoA <=> AMP + Diphosphate + Propanoyl-CoA (R00925, EC 6.2.1.1). Catalysed by acetyl-CoA synthetase: O23A_p0140.
- Propanoate <=> Propanoyl phosphate. ATP + Propanoate <=> ADP + Propanoyl phosphate (R01353, EC 2.7.2.1). Catalysed by acetate kinase: O23A_p2774, O23A_p4406.
- D-Tagatose 6-phosphate <=> D-Tagatose 1,6-bisphosphate. D-Tagatose 6-phosphate + ATP <=> D-Tagatose 1,6-bisphosphate + ADP (R03236, EC 2.7.1.11). Catalysed by 6-phosphofructokinase 1: O23A_p1528.
- D-Tagatose 6-phosphate <=> D-Tagatose 1,6-bisphosphate. CTP + D-Tagatose 6-phosphate <=> CDP + D-Tagatose 1,6-bisphosphate (R03237, EC 2.7.1.11). Catalysed by 6-phosphofructokinase 1: O23A_p1528.
- D-Tagatose 6-phosphate <=> D-Tagatose 1,6-bisphosphate. UTP + D-Tagatose 6-phosphate <=> UDP + D-Tagatose 1,6-bisphosphate (R03238, EC 2.7.1.11). Catalysed by 6-phosphofructokinase 1: O23A_p1528.
- D-Tagatose 6-phosphate <=> D-Tagatose 1,6-bisphosphate. ITP + D-Tagatose 6-phosphate <=> IDP + D-Tagatose 1,6-bisphosphate (R03239, EC 2.7.1.11). Catalysed by 6-phosphofructokinase 1: O23A_p1528.
- myo-Inositol 4-phosphate <=> myo-Inositol. myo-Inositol 4-phosphate + H2O <=> myo-Inositol + Orthophosphate (R01186, EC 3.1.3.25). Catalysed by myo-inositol-1(or 4)-monophosphatase: O23A_p1847.
- Glycerone <=> Glycerone phosphate. Phosphoenolpyruvate + Glycerone <=> Pyruvate + Glycerone phosphate (R01012, EC 2.7.1.121). Catalysed by phosphoenolpyruvate---glycerone phosphotransferase subunit DhaK: O23A_p3365; phosphoenolpyruvate---glycerone phosphotransferase subunit DhaL: O23A_p3364; phosphoenolpyruvate---glycerone phosphotransferase subunit DhaM: O23A_p3363.
- Glycerone <=> Glycerol. Glycerol + NAD+ <=> Glycerone + NADH + H+ (R01034, EC 1.1.1.6). Catalysed by glycerol dehydrogenase: O23A_p1558, O23A_p3362.
- Agmatine <=> N-Carbamoylputrescine. Agmatine + H2O <=> N-Carbamoylputrescine + Ammonia (R01416, EC 3.5.3.12). Catalysed by agmatine deiminase: O23A_p4338.
- 4-Aminobutyraldehyde <=> 4-Aminobutanoate. 4-Aminobutyraldehyde + NAD+ + H2O <=> 4-Aminobutanoate + NADH + H+ (R02549, EC 1.2.1.-). Catalysed by 4-guanidinobutyraldehyde dehydrogenase / NAD-dependent aldehyde dehydrogenase: O23A_p3467.
- Putrescine <=> N-Acetylputrescine. Acetyl-CoA + Putrescine <=> CoA + N-Acetylputrescine (R01154, EC 2.3.1.57). Catalysed by diamine N-acetyltransferase: O23A_p0880.
- Putrescine <=> 4-Aminobutyraldehyde. Putrescine + Pyruvate <=> 4-Aminobutyraldehyde + L-Alanine (R08714, EC 2.6.1.113). Catalysed by putrescine---pyruvate transaminase: O23A_p3875.
- Spermidine <=> 1,3-Diaminopropane + 4-Aminobutyraldehyde. Spermidine + Oxygen + H2O <=> 1,3-Diaminopropane + 4-Aminobutyraldehyde + Hydrogen peroxide (R01914, EC 1.5.99.6). Catalysed by spermidine dehydrogenase: O23A_p2232.
- Spermidine <=> 1,3-Diaminopropane + 4-Aminobutyraldehyde. Spermidine + Acceptor + H2O <=> 1,3-Diaminopropane + 4-Aminobutyraldehyde + Reduced acceptor (R01915, EC 1.5.99.6). Catalysed by spermidine dehydrogenase: O23A_p2232.
- 3,4-Dihydroxymandelaldehyde <=> 3,4-Dihydroxyphenylethyleneglycol. 3,4-Dihydroxyphenylethyleneglycol + NAD+ <=> 3,4-Dihydroxymandelaldehyde + NADH + H+ (R04880, EC 1.1.1.1). Catalysed by S-(hydroxymethyl)glutathione dehydrogenase / alcohol dehydrogenase: O23A_p3497; acetaldehyde dehydrogenase / alcohol dehydrogenase: O23A_p0983; alcohol dehydrogenase: O23A_p2110.
- Creatinine <=> N-Methylhydantoin. Creatinine + H2O <=> N-Methylhydantoin + Ammonia (R02922, EC 3.5.4.21). Catalysed by cytosine/creatinine deaminase: O23A_p3688.
- L-Glutamate 5-semialdehyde <=> L-Glutamate. L-Glutamate 5-semialdehyde + NAD+ + H2O <=> L-Glutamate + NADH + H+ (R00245, EC 1.2.1.88). Catalysed by RHH-type transcriptional regulator, proline utilization regulon repressor / proline dehydrogenase / delta 1-pyrroline-5-carboxylate dehydrogenase: O23A_p2833.
- 3'-Phosphoadenylyl sulfate <=> Adenylyl sulfate. 3'-Phosphoadenylyl sulfate + H2O <=> Adenylyl sulfate + Orthophosphate (R00508, EC 3.1.3.7). Catalysed by 3'(2'), 5'-bisphosphate nucleotidase: O23A_p4253, O23A_p4540.
- D-Galactose <=> D-Tagatose (R13545, EC 5.3.1.4). Catalysed by L-arabinose isomerase: O23A_p1668.
- UDP-L-arabinose <=> UDP-L-arabinofuranose (R09009, EC 5.4.99.9). Catalysed by UDP-galactopyranose mutase: O23A_p3850.
- Lactose <=> alpha-D-Glucose + D-Galactose. Lactose + H2O <=> alpha-D-Glucose + D-Galactose (R01678, EC 3.2.1.23). Catalysed by beta-galactosidase: O23A_p3916.
- Raffinose <=> Sucrose. Raffinose + H2O <=> D-Galactose + Sucrose (R01103, EC 3.2.1.22). Catalysed by alpha-galactosidase: O23A_p1676.
- Raffinose <=> Melibiose. Raffinose + H2O <=> Melibiose + D-Fructose (R02410, EC 3.2.1.26). Catalysed by beta-fructofuranosidase: O23A_p2262.
- Melibiose <=> D-Glucose. Melibiose + H2O <=> D-Galactose + D-Glucose (R01101, EC 3.2.1.22). Catalysed by alpha-galactosidase: O23A_p1676.
- Stachyose <=> D-Gal alpha 1->6D-Gal alpha 1->6D-Glucose. Stachyose + H2O <=> D-Gal alpha 1->6D-Gal alpha 1->6D-Glucose + D-Fructose (R03635, EC 3.2.1.26). Catalysed by beta-fructofuranosidase: O23A_p2262.
- D-Gal alpha 1->6D-Gal alpha 1->6D-Glucose <=> D-Galactose. D-Gal alpha 1->6D-Gal alpha 1->6D-Glucose + H2O <=> D-Galactose + Melibiose (R05549, EC 3.2.1.22). Catalysed by alpha-galactosidase: O23A_p1676.
- Raffinose <=> Stachyose. Stachyose + H2O <=> Raffinose + D-Galactose (R03634, EC 3.2.1.22). Catalysed by alpha-galactosidase: O23A_p1676.
- sn-Glycerol 3-phosphate <=> Glycerone phosphate. sn-Glycerol 3-phosphate + NAD+ <=> Glycerone phosphate + NADH + H+ (R00842, EC 1.1.1.94). Catalysed by glycerol-3-phosphate dehydrogenase (NAD(P)+): O23A_p3407.
- sn-Glycerol 3-phosphate <=> Glycerone phosphate. sn-Glycerol 3-phosphate + NADP+ <=> Glycerone phosphate + NADPH + H+ (R00844, EC 1.1.1.94). Catalysed by glycerol-3-phosphate dehydrogenase (NAD(P)+): O23A_p3407.
- sn-Glycerol 3-phosphate <=> Glycerol. ATP + Glycerol <=> ADP + sn-Glycerol 3-phosphate (R00847, EC 2.7.1.30). Catalysed by glycerol kinase: O23A_p1917.
- sn-Glycerol 3-phosphate <=> Glycerone phosphate. sn-Glycerol 3-phosphate + FAD <=> Glycerone phosphate + FADH2 (R00848, EC 1.1.5.3). Catalysed by glycerol-3-phosphate dehydrogenase: O23A_p1602, O23A_p1913; glycerol-3-phosphate dehydrogenase subunit B: O23A_p1603; glycerol-3-phosphate dehydrogenase subunit C: O23A_p1604.
- sn-Glycerol 3-phosphate <=> 1-Acyl-sn-glycerol 3-phosphate. Acyl phosphate + sn-Glycerol 3-phosphate <=> 1-Acyl-sn-glycerol 3-phosphate + Orthophosphate (R12241, EC 2.3.1.275). Catalysed by acyl phosphate:glycerol-3-phosphate acyltransferase: O23A_p3192.
- 1,2-Diacyl-sn-glycerol <=> Phosphatidate. ATP + 1,2-Diacyl-sn-glycerol <=> ADP + Phosphatidate (R02240, EC 2.7.1.107). Catalysed by diacylglycerol kinase (ATP): O23A_p0862.
- N-Acetyl-D-glucosamine 6-phosphate <=> D-Glucosamine 6-phosphate. N-Acetyl-D-glucosamine 6-phosphate + H2O <=> D-Glucosamine 6-phosphate + Acetate (R02059, EC 3.5.1.25). Catalysed by N-acetylglucosamine-6-phosphate deacetylase: O23A_p2046.
- Lactosylceramide <=> Globotriaosylceramide. H2O + Globotriaosylceramide <=> D-Galactose + Lactosylceramide (R05961, EC 3.2.1.22). Catalysed by alpha-galactosidase: O23A_p1676.
- Globotriaosylceramide <=> Globoside. H2O + Globoside <=> N-Acetyl-D-galactosamine + Globotriaosylceramide (R05963, EC 3.2.1.52). Catalysed by hexosaminidase: O23A_p1945, O23A_p2043, O23A_p2388.
- GM3 <=> GM2. GM2 + H2O <=> GM3 + N-Acetyl-D-galactosamine (R06004, EC 3.2.1.52). Catalysed by hexosaminidase: O23A_p1945, O23A_p2043, O23A_p2388.
- 5-Dehydro-4-deoxy-D-glucuronate <=> (4S)-4,6-Dihydroxy-2,5-dioxohexanoate (R04383, EC 5.3.1.17). Catalysed by 4-deoxy-L-threo-5-hexosulose-uronate ketol-isomerase: O23A_p0539.
- CDP-diacylglycerol <=> Phosphatidylglycerophosphate. CDP-diacylglycerol + sn-Glycerol 3-phosphate <=> CMP + Phosphatidylglycerophosphate (R01801, EC 2.7.8.5). Catalysed by CDP-diacylglycerol---glycerol-3-phosphate 3-phosphatidyltransferase: O23A_p0773.
- Phosphatidylglycerophosphate <=> Phosphatidylglycerol. Phosphatidylglycerophosphate + H2O <=> Phosphatidylglycerol + Orthophosphate (R02029, EC 3.1.3.27). Catalysed by phosphatidylglycerophosphatase A: O23A_p0160; phosphatidylglycerophosphatase B: O23A_p0918.
- Cardiolipin <=> Phosphatidylglycerol. 2 Phosphatidylglycerol <=> Cardiolipin + Glycerol (R07390, EC 2.7.8.-). Catalysed by cardiolipin synthase A/B: O23A_p0458.
- Cardiolipin <=> Phosphatidylglycerol. Phosphatidylglycerol + Phosphatidylethanolamine <=> Cardiolipin + Ethanolamine (R11062, EC 2.7.8.-). Catalysed by cardiolipin synthase C: O23A_p4026.
- D-Glucose 6-phosphate <=> D-Glucose. ATP + D-Glucose <=> ADP + D-Glucose 6-phosphate (R00299, EC 2.7.1.2). Catalysed by glucokinase: O23A_p0526.
- D-Glucose 6-phosphate <=> D-Fructose 6-phosphate (R00771, EC 5.3.1.9). Catalysed by glucose-6-phosphate isomerase: O23A_p3547.
- Lactosylceramide <=> Glucosylceramide. Lactosylceramide + H2O <=> Glucosylceramide + D-Galactose (R03355, EC 3.2.1.23). Catalysed by beta-galactosidase: O23A_p3916.
- Lactosylceramide sulfate <=> Gangliotriaosylceramide-II3 sulfate. Gangliotriaosylceramide-II3 sulfate + H2O <=> Lactosylceramide sulfate + N-Acetyl-D-galactosamine (R12963, EC 3.2.1.52). Catalysed by hexosaminidase: O23A_p1945, O23A_p2043, O23A_p2388.
- Glutathione <=> Cys-Gly. Glutathione + H2O <=> Cys-Gly + L-Glutamate (R00494, EC 3.4.19.13). Catalysed by gamma-glutamyltranspeptidase / glutathione hydrolase: O23A_p2336.
- Cys-Gly <=> Glycine + L-Cysteine. Cys-Gly + H2O <=> L-Cysteine + Glycine (R00899, EC 3.4.11.1, 3.4.11.2, 3.4.11.23, 3.4.13.-). Catalysed by leucyl aminopeptidase: O23A_p1535, O23A_p4283; aminopeptidase N: O23A_p1385; dipeptidase D: O23A_p0054; PepB aminopeptidase: O23A_p1803, O23A_p1804.
- Glutathione <=> (5-L-Glutamyl)-L-amino acid. Glutathione + L-Amino acid <=> Cys-Gly + (5-L-Glutamyl)-L-amino acid (R01262, EC 2.3.2.2). Catalysed by gamma-glutamyltranspeptidase / glutathione hydrolase: O23A_p2336.
- Glutathione <=> R-S-Glutathione. RX + Glutathione <=> Halide + R-S-Glutathione (R03522, EC 2.5.1.18). Catalysed by glutathione S-transferase: O23A_p0600, O23A_p1367, O23A_p1452, O23A_p2406, O23A_p4168.
- R-S-Glutathione <=> R-S-Cysteinylglycine. R-S-Glutathione + H2O <=> R-S-Cysteinylglycine + L-Glutamate (R03916, EC 2.3.2.2). Catalysed by gamma-glutamyltranspeptidase / glutathione hydrolase: O23A_p2336.
- R-S-Cysteinylglycine <=> S-Substituted L-cysteine. R-S-Cysteinylglycine + H2O <=> S-Substituted L-cysteine + Glycine (R04951, EC 3.4.11.1, 3.4.11.2, 3.4.11.23, 3.4.13.-). Catalysed by leucyl aminopeptidase: O23A_p1535, O23A_p4283; aminopeptidase N: O23A_p1385; dipeptidase D: O23A_p0054; PepB aminopeptidase: O23A_p1803, O23A_p1804.
- Glutathione disulfide <=> Glutathione. 2 Glutathione + NADP+ <=> Glutathione disulfide + NADPH + H+ (R00115, EC 1.8.1.7). Catalysed by glutathione reductase (NADPH): O23A_p3610.
- Glutathione disulfide <=> Glutathione. Hydrogen peroxide + 2 Glutathione <=> Glutathione disulfide + 2 H2O (R00274, EC 1.11.1.9). Catalysed by glutathione peroxidase: O23A_p1547, O23A_p2999.
- Glutathione disulfide <=> Glutathione. 2 Glutathione + ROOH <=> Glutathione disulfide + H2O + ROH (R12578, EC 1.11.1.27). Catalysed by glutaredoxin/glutathione-dependent peroxiredoxin: O23A_p0418.
- Nitroalkane <=> Nitrite. Ethylnitronate + Oxygen + Reduced FMN <=> Acetaldehyde + Nitrite + FMN + H2O (R00025, EC 1.13.12.16). Catalysed by nitronate monooxygenase: O23A_p4354.
- Pyridoxal <=> Pyridoxal phosphate. Pyridoxal phosphate + H2O <=> Pyridoxal + Orthophosphate (R00173, EC 3.1.3.74). Catalysed by pyridoxal phosphatase: O23A_p4390; sugar-phosphatase / pyridoxal phosphatase: O23A_p3603.
- 4-Hydroxy-2-oxoglutarate <=> Glyoxylate. 4-Hydroxy-2-oxoglutarate <=> Pyruvate + Glyoxylate (R00470, EC 4.1.3.42). Catalysed by 2-dehydro-3-deoxyphosphogluconate aldolase / (4S)-4-hydroxy-2-oxoglutarate aldolase: O23A_p0544, O23A_p3414.
- L-Asparagine <=> L-Aspartate. ATP + L-Aspartate + Ammonia <=> AMP + Diphosphate + L-Asparagine (R00483, EC 6.3.1.1). Catalysed by aspartate--ammonia ligase: O23A_p3954.
- L-Asparagine <=> L-Aspartate. L-Asparagine + H2O <=> L-Aspartate + Ammonia (R00485, EC 3.5.1.1). Catalysed by L-asparaginase: O23A_p0121, O23A_p3176.
- L-Asparagine <=> L-Aspartate. ATP + L-Aspartate + L-Glutamine + H2O <=> AMP + Diphosphate + L-Asparagine + L-Glutamate (R00578, EC 6.3.5.4). Catalysed by asparagine synthase (glutamine-hydrolysing): O23A_p0938.
- ITP <=> IMP. ITP + H2O <=> IMP + Diphosphate (R00720, EC 3.6.1.66). Catalysed by XTP/dITP diphosphohydrolase: O23A_p4502; nucleoside triphosphate diphosphatase: O23A_p4474.
- ITP <=> IDP. ATP + IDP <=> ADP + ITP (R00722, EC 2.7.4.6). Catalysed by nucleoside-diphosphate kinase: O23A_p1802.
- Ethanol <=> Acetaldehyde. Ethanol + NAD+ <=> Acetaldehyde + NADH + H+ (R00754, EC 1.1.1.1). Catalysed by S-(hydroxymethyl)glutathione dehydrogenase / alcohol dehydrogenase: O23A_p3497; acetaldehyde dehydrogenase / alcohol dehydrogenase: O23A_p0983; alcohol dehydrogenase: O23A_p2110.

This pathway is Metabolic pathways - Aeromonas salmonicida O23A.
KEGG pathway aeo01100
